Cardiolipin Biosynthesis CL(11:0/i-13:0/a-15:0/23:0) (SMP0261718)

Organism: Mus musculus
Category: Metabolite Pathway / Metabolic

Summary:
Cardiolipin (CL) is an important component of the inner mitochondrial membrane where it constitutes about 20% of the total lipid composition. It is essential for the optimal function of numerous enzymes that are involved in mitochondrial energy metabolism (Wikipedia). Cardiolipin biosynthesis occurs mainly in the mitochondria, but there also exists an alternative synthesis route for CDP-diacylglycerol that takes place in the endoplasmic reticulum. This second route may supplement this pathway. All membrane-localized enzymes are coloured dark green in the image. First, dihydroxyacetone phosphate (or glycerone phosphate) from glycolysis is used by the cytosolic enzyme glycerol-3-phosphate dehydrogenase [NAD(+)] to synthesize sn-glycerol 3-phosphate. Second, the mitochondrial outer membrane enzyme glycerol-3-phosphate acyltransferase esterifies an acyl-group to the sn-1 position of sn-glycerol 3-phosphate to form 1-acyl-sn-glycerol 3-phosphate (lysophosphatidic acid or LPA). Third, the enzyme 1-acyl-sn-glycerol-3-phosphate acyltransferase converts LPA into phosphatidic acid (PA or 1,2-diacyl-sn-glycerol 3-phosphate) by esterifying an acyl-group to the sn-2 position of the glycerol backbone. PA is then transferred to the inner mitochondrial membrane to continue cardiolipin synthesis. Fourth, magnesium-dependent phosphatidate cytidylyltransferase catalyzes the conversion of PA into CDP-diacylglycerol. Fifth, CDP-diacylglycerol--glycerol-3-phosphate 3-phosphatidyltransferase synthesizes phosphatidylglycerophosphate (PGP). Sixth, phosphatidylglycerophosphatase and protein-tyrosine phosphatase dephosphorylates PGP to form phosphatidylglycerol (PG). Last, cardiolipin synthase catalyzes the synthesis of cardiolipin by transferring a phosphatidyl group from a second CDP-diacylglycerol to PG. It requires a divalent metal cation cofactor.

Reactions among these elements:
1. Dihydroxyacetone phosphate + NADH => Glycerol 3-phosphate + NAD; catalyst: Glycerol-3-phosphate dehydrogenase [NAD(+)], cytoplasmic (Gpd1)

Proteins:
Glycerol-3-phosphate dehydrogenase [NAD(+)], cytoplasmic (Gpd1, P13707); Glycerol-3-phosphate dehydrogenase [NAD(+)], cytoplasmic (Gpd1, Q5DTS5); 1-Acyl-sn-glycerol-3-phosphate acyltransferase epsilon (Agpat5, Q9D1E8); 1-acyl-sn-glycerol-3-phosphate acyltransferase epsilon (Agpat5, Q8CGN6); Phosphatidate cytidylyltransferase 2 (Cds2, Q99L43); Phosphatidate cytidylyltransferase 2 (Cds2, Q6NSU1); CDP-diacylglycerol--glycerol-3-phosphate 3-phosphatidyltransferase, mitochondrial (Pgs1, Q8BHF7); CDP-diacylglycerol--glycerol-3-phosphate 3-phosphatidyltransferase, mitochondrial (Pgs1, Q8R4R7); Phosphatidylglycerophosphatase and protein-tyrosine phosphatase 1 (Ptpmt1, Q66GT5); Phosphatidylglycerophosphatase and protein-tyrosine phosphatase 1 (Ptpmt1, Q9D622); Glycerol-3-phosphate acyltransferase; Cardiolipin synthase

Genes in the diagram:
Gpam, Crls1

Metabolites:
Coenzyme A; Cytidine monophosphate; Cytidine triphosphate; Dihydroxyacetone phosphate; Glycerol 3-phosphate; Hydrogen Ion; Isotridecanoyl-CoA; NAD; NADH; PG(16:0/16:0); Phosphate; Pyrophosphate; Undecanoyl-CoA; Water

References:
PMID 3027100, PMID 3755721, PMID 3015943, PMID 1721057, PMID 16682971, PMID 16141072